Cholesterol metabolism in Turicibacter sanguinis PC909
Subsystem of AGORA2 Turicibacter sanguinis PC909, a genome-scale metabolic model of Turicibacter sanguinis PC909, version 2.01. It holds 4 reactions and 5 genes.

reaction | equation | compartment | EC | gene rule | PMID
Dimethylallyltranstransferase | Dimethylallyl diphosphate + Isopentenyl diphosphate → Geranyl diphosphate + Diphosphate | cytosol | 2.5.1.1 | unknown genes and CUW_RS12100 | -
Geranyltranstransferase | Geranyl diphosphate + Isopentenyl diphosphate → Farnesyl diphosphate + Diphosphate | cytosol | 2.5.1.10 | unknown genes and CUW_RS12100 | -
Farnesyltranstransferase | Farnesyl diphosphate + Isopentenyl diphosphate → 2-trans,6-trans,10-trans-geranylgeranyl diphosphate(3-) + Diphosphate | cytosol | 2.5.1.29 | (CUW_RS08880 or CUW_RS10055) or CUW_RS08895 | -
Farnesyltranstransferase (Trans, Trans, Cis-Geranylgeranyl Diphosphate-Generating) | Farnesyl diphosphate + Isopentenyl diphosphate → Diphosphate + trans,trans,cis-Geranylgeranyl diphosphate | cytosol | 2.5.1.- | CUW_RS03045 | -